bin_026 (David-Lee86/min-com-choc): D-erythronate degradation II
Organism: an organism or community that the file does not name
4 reactions and 9 genes.

1. RXN-18591
   D-erythronate + NAD+ → 2-dehydro-D-erythronate + NADH + H+  (cytosol)

2. RXN-18593
   2-dehydro-D-erythronate ⇌ 3-dehydro-D-erythronate  (cytosol)
   Genes: (bin_026_contig395_1629_1889_+) or (bin_026_contig253_15236_16018_-)

3. RXN-18594
   ATP + 3-dehydro-D-erythronate → ADP + 3-dehydro-4-phospho-D-erythronate + H+  (cytosol)
   Genes: bin_026_contig253_16957_17970_-

4. RXN-18589
   3-dehydro-4-phospho-D-erythronate + H+ → glycerone phosphate + CO2  (cytosol)
   Genes: (bin_026_contig52_1440_2087_+) or (bin_026_contig253_16101_16709_-) or (bin_026_contig322_14889_15254_-) or (bin_026_contig29_3933_4085_+) or (bin_026_contig322_15175_15507_-) or (bin_026_contig29_4172_4546_+)